CoA synthesis in Pseudomonas monteilii QM
Subsystem of AGORA2 Pseudomonas monteilii QM, a genome-scale metabolic model of Pseudomonas monteilii QM, version 2.01. It holds 12 reactions and 13 genes.
Reactions are grouped by the subsystem they have in other AGORA2 strains.

- 2-Dehydropantoate <-> 3-methyl-2-oxobutanoate + formaldehyde in the cytoplasm. 2 dehydropantoate formaldehyde lyase 3 methyl 2 oxobutanoate forming, encoded by g.24403.CDS.1088. MetaNetX MNXR7147.
- 3-methyl-2-oxobutanoate + H2O + 5,10-Methylenetetrahydrofolate -> 2-Dehydropantoate + 5,6,7,8-Tetrahydrofolate in the cytoplasm. 3-methyl-2-oxobutanoate hydroxymethyltransferase (EC 2.1.2.11), encoded by 1123524.3.peg.1045. MetaNetX MNXR3626.
- 2-Dehydropantoate + H+ + NADPH <-> NADP+ + (R)-Pantoate in the cytoplasm. 2 dehydropantoate 2 reductase (EC 1.1.1.169), encoded by 1123524.3.peg.2741 or 1123524.3.peg.3840 or 1123524.3.peg.3988. MetaNetX MNXR1788.
- beta-alanine + ATP + (R)-Pantoate -> AMP + H+ + (R)-Pantothenate + Diphosphate in the cytoplasm. pantothenate synthase (EC 6.3.2.1), encoded by 1123524.3.peg.1046. MetaNetX MNXR4088.
- ATP + (R)-Pantothenate -> D-4-Phosphopantothenate + ADP + H+ in the cytoplasm. Pantothenate Kinase (EC 2.7.1.33), encoded by 1123524.3.peg.5232. Rhea 16376; KEGG R03018; MetaNetX MNXR103050.
- D-4-Phosphopantothenate + ATP + L-cysteine -> N-((R)-4-Phosphopantothenoyl)-L-cysteine + AMP + H+ + Diphosphate in the cytoplasm. Phosphopantothenate-Cysteine Ligase (EC 6.3.2.-, 6.3.2.5), encoded by 1123524.3.peg.1750. Rhea 25159; KEGG R04230; MetaNetX MNXR103120.
- N-((R)-4-Phosphopantothenoyl)-L-cysteine + H+ -> CO2 + Pantetheine 4-phosphate in the cytoplasm. Phosphopantothenoylcysteine Decarboxylase (EC 4.1.1.36), encoded by 1123524.3.peg.1750. Rhea 16796; KEGG R03269; MetaNetX MNXR103098.
- ATP + H+ + Pantetheine 4-phosphate -> Dephospho-CoA + Diphosphate in the cytoplasm. Phosphopantetheine Adenylyltransferase (Ec 2.7.7.3), encoded by 1123524.3.peg.1547. MetaNetX MNXR4514.
- ATP + Dephospho-CoA -> ADP + CoA + H+ in the cytoplasm. Dephospho Coenzyme A Kinase (EC 2.7.1.24), encoded by 1123524.3.peg.2531. Rhea 18248; KEGG R00130; MetaNetX MNXR97762.
- D-4-Phosphopantothenate + CTP + L-cysteine -> N-((R)-4-Phosphopantothenoyl)-L-cysteine + CMP + H+ + Diphosphate in the cytoplasm. (R)-4-Phosphopantothenate:L-Cysteine Ligase Ec:6.3.2.5, encoded by g.24403.CDS.1406. MetaNetX MNXR4400.
- apoprotein + CoA -> acyl carrier protein + H+ + adenosine 3,5-bismonophosphate(4-) in the cytoplasm. acyl-carrier protein synthase (EC 2.7.8.7), encoded by g.24403.CDS.550. MetaNetX MNXR81542.
- acyl carrier protein + H2O -> apoprotein + H+ + Pantetheine 4-phosphate in the cytoplasm. [acyl-carrier-protein] phosphodiesterase (EC 3.1.4.14), encoded by g.24403.CDS.2525. MetaNetX MNXR81549.